Transport, extracellular in Mus musculus (part 35 of 37)
Subsystem of Pre-synaptic neuron GSMM (SchroederLabWSU/ecMMU1868-TPS), a genome-scale metabolic model of Mus musculus. It holds 6163 reactions and 291 genes.

- L-Saccharopinate [extracellular] => L-Saccharopinate [cytoplasm]. Transport of L-Saccharopinate, Extracellular (reversible), no gene assigned.
- Sebacicacid [cytoplasm] => Sebacicacid [extracellular]. Transport of Sebacic Acid by Diffusion, no gene assigned.
- Sebacicacid [extracellular] => Sebacicacid [cytoplasm]. Transport of Sebacic Acid by Diffusion (reversible), no gene assigned.
- Selenomethionine [extracellular] => Selenomethionine [cytoplasm]. Assumed Passive Diffusion into Extracellular Space, no gene assigned.
- Selenomethionine [cytoplasm] => Selenomethionine [extracellular]. Assumed Passive Diffusion into Extracellular Space (reversible), no gene assigned.
- Sodium [extracellular] + 10.041 prot_Q8K2P7 [cytoplasm] + Selenomethionine [extracellular] => Sodium [cytoplasm] + Selenomethionine [cytoplasm]. Transport in via Sodium Symport into Extracellular Space, encoded by Slc38a1.
- Sodium [extracellular] + 8.49441 prot_Q9JMA9 [cytoplasm] + Selenomethionine [extracellular] => Sodium [cytoplasm] + Selenomethionine [cytoplasm]. Transport in via Sodium Symport into Extracellular Space, encoded by Slc6a14.
- Sodium [extracellular] + 10.3598 prot_Q8CFE6 [cytoplasm] + Selenomethionine [extracellular] => Sodium [cytoplasm] + Selenomethionine [cytoplasm]. Transport in via Sodium Symport into Extracellular Space, encoded by Slc38a2.
- Sodium [extracellular] + 18.6204 prot_Q3USA0 [cytoplasm] + Selenomethionine [extracellular] => Sodium [cytoplasm] + Selenomethionine [cytoplasm]. Transport in via Sodium Symport into Extracellular Space, encoded by Slc22a5.
- Sodium [extracellular] + 13.2906 prot_Q3TRY2 [cytoplasm] + 5.49203 prot_Q9ESG4 [cytoplasm] + Selenomethionine [extracellular] => Sodium [cytoplasm] + Selenomethionine [cytoplasm]. Transport in via Sodium Symport into Extracellular Space, encoded by Slc6a19 and Cltrn.
- Sodium [extracellular] + 20.5505 prot_C7ECU2 [cytoplasm] + 13.7988 prot_Q3TRY2 [cytoplasm] + Selenomethionine [extracellular] => Sodium [cytoplasm] + Selenomethionine [cytoplasm]. Transport in via Sodium Symport into Extracellular Space, encoded by Slc6a19 and Ace2.
- Proton [extracellular] + 3.59715 prot_Q14BA3 [cytoplasm] + Seryl-Arginyl-Alanine [extracellular] => Proton [cytoplasm] + Seryl-Arginyl-Alanine [cytoplasm]. Transport of SerArgAla, Extracellular, encoded by Slc15a1.
- Proton [cytoplasm] + 3.59715 prot_Q14BA3 [cytoplasm] + Seryl-Arginyl-Alanine [cytoplasm] => Proton [extracellular] + Seryl-Arginyl-Alanine [extracellular]. Transport of SerArgAla, Extracellular (reversible), encoded by Slc15a1.
- Proton [extracellular] + 0.774745 prot_Q8VEK9 [cytoplasm] + Seryl-Arginyl-Alanine [extracellular] => Proton [cytoplasm] + Seryl-Arginyl-Alanine [cytoplasm]. Transport of SerArgAla, Extracellular, encoded by Slc15a2.
- Proton [cytoplasm] + 0.774745 prot_Q8VEK9 [cytoplasm] + Seryl-Arginyl-Alanine [cytoplasm] => Proton [extracellular] + Seryl-Arginyl-Alanine [extracellular]. Transport of SerArgAla, Extracellular (reversible), encoded by Slc15a2.
- Proton [extracellular] + 6.37488 prot_Q14BA3 [cytoplasm] + Seryl-Arginyl-Tryptophan [extracellular] => Proton [cytoplasm] + Seryl-Arginyl-Tryptophan [cytoplasm]. Transport of SerArgTrp, Extracellular, encoded by Slc15a1.
- Proton [cytoplasm] + 6.37488 prot_Q14BA3 [cytoplasm] + Seryl-Arginyl-Tryptophan [cytoplasm] => Proton [extracellular] + Seryl-Arginyl-Tryptophan [extracellular]. Transport of SerArgTrp, Extracellular (reversible), encoded by Slc15a1.
- Proton [extracellular] + 1.04088 prot_Q8VEK9 [cytoplasm] + Seryl-Arginyl-Tryptophan [extracellular] => Proton [cytoplasm] + Seryl-Arginyl-Tryptophan [cytoplasm]. Transport of SerArgTrp, Extracellular, encoded by Slc15a2.
- Proton [cytoplasm] + 1.04088 prot_Q8VEK9 [cytoplasm] + Seryl-Arginyl-Tryptophan [cytoplasm] => Proton [extracellular] + Seryl-Arginyl-Tryptophan [extracellular]. Transport of SerArgTrp, Extracellular (reversible), encoded by Slc15a2.
- Proton [extracellular] + 3.07048 prot_Q14BA3 [cytoplasm] + Seryl-Cysteinyl-Arginine [extracellular] => Proton [cytoplasm] + Seryl-Cysteinyl-Arginine [cytoplasm]. Transport of SerCysArg, Extracellular, encoded by Slc15a1.
- Proton [cytoplasm] + 3.07048 prot_Q14BA3 [cytoplasm] + Seryl-Cysteinyl-Arginine [cytoplasm] => Proton [extracellular] + Seryl-Cysteinyl-Arginine [extracellular]. Transport of SerCysArg, Extracellular (reversible), encoded by Slc15a1.
- Proton [extracellular] + 0.38519 prot_Q8VEK9 [cytoplasm] + Seryl-Cysteinyl-Arginine [extracellular] => Proton [cytoplasm] + Seryl-Cysteinyl-Arginine [cytoplasm]. Transport of SerCysArg, Extracellular, encoded by Slc15a2.
- Proton [cytoplasm] + 0.38519 prot_Q8VEK9 [cytoplasm] + Seryl-Cysteinyl-Arginine [cytoplasm] => Proton [extracellular] + Seryl-Cysteinyl-Arginine [extracellular]. Transport of SerCysArg, Extracellular (reversible), encoded by Slc15a2.
- Proton [extracellular] + 2.35179 prot_Q14BA3 [cytoplasm] + Seryl-Glycyl-Glutamate [extracellular] => Proton [cytoplasm] + Seryl-Glycyl-Glutamate [cytoplasm]. Transport of SerGlyGlu, Extracellular, encoded by Slc15a1.
- Proton [cytoplasm] + 2.35179 prot_Q14BA3 [cytoplasm] + Seryl-Glycyl-Glutamate [cytoplasm] => Proton [extracellular] + Seryl-Glycyl-Glutamate [extracellular]. Transport of SerGlyGlu, Extracellular (reversible), encoded by Slc15a1.
- Proton [extracellular] + 0.812818 prot_Q8VEK9 [cytoplasm] + Seryl-Glycyl-Glutamate [extracellular] => Proton [cytoplasm] + Seryl-Glycyl-Glutamate [cytoplasm]. Transport of SerGlyGlu, Extracellular, encoded by Slc15a2.
- Proton [cytoplasm] + 0.812818 prot_Q8VEK9 [cytoplasm] + Seryl-Glycyl-Glutamate [cytoplasm] => Proton [extracellular] + Seryl-Glycyl-Glutamate [extracellular]. Transport of SerGlyGlu, Extracellular (reversible), encoded by Slc15a2.
- Proton [extracellular] + 8.75456 prot_Q14BA3 [cytoplasm] + Seryl-Lysyl-Histidine [extracellular] => Proton [cytoplasm] + Seryl-Lysyl-Histidine [cytoplasm]. Transport of SerLysHis, Extracellular, encoded by Slc15a1.
- Proton [cytoplasm] + 8.75456 prot_Q14BA3 [cytoplasm] + Seryl-Lysyl-Histidine [cytoplasm] => Proton [extracellular] + Seryl-Lysyl-Histidine [extracellular]. Transport of SerLysHis, Extracellular (reversible), encoded by Slc15a1.
- Proton [extracellular] + 1.38562 prot_Q8VEK9 [cytoplasm] + Seryl-Lysyl-Histidine [extracellular] => Proton [cytoplasm] + Seryl-Lysyl-Histidine [cytoplasm]. Transport of SerLysHis, Extracellular, encoded by Slc15a2.
- Proton [cytoplasm] + 1.38562 prot_Q8VEK9 [cytoplasm] + Seryl-Lysyl-Histidine [cytoplasm] => Proton [extracellular] + Seryl-Lysyl-Histidine [extracellular]. Transport of SerLysHis, Extracellular (reversible), encoded by Slc15a2.
- Proton [extracellular] + 2.6473 prot_Q14BA3 [cytoplasm] + Seryl-Phenylalanyl-Lysine [extracellular] => Proton [cytoplasm] + Seryl-Phenylalanyl-Lysine [cytoplasm]. Transport of SerPheLys, Extracellular, encoded by Slc15a1.
- Proton [cytoplasm] + 2.6473 prot_Q14BA3 [cytoplasm] + Seryl-Phenylalanyl-Lysine [cytoplasm] => Proton [extracellular] + Seryl-Phenylalanyl-Lysine [extracellular]. Transport of SerPheLys, Extracellular (reversible), encoded by Slc15a1.
- Proton [extracellular] + 0.333858 prot_Q8VEK9 [cytoplasm] + Seryl-Phenylalanyl-Lysine [extracellular] => Proton [cytoplasm] + Seryl-Phenylalanyl-Lysine [cytoplasm]. Transport of SerPheLys, Extracellular, encoded by Slc15a2.
- Proton [cytoplasm] + 0.333858 prot_Q8VEK9 [cytoplasm] + Seryl-Phenylalanyl-Lysine [cytoplasm] => Proton [extracellular] + Seryl-Phenylalanyl-Lysine [extracellular]. Transport of SerPheLys, Extracellular (reversible), encoded by Slc15a2.
- Proton [extracellular] + 7.28023 prot_Q14BA3 [cytoplasm] + Seryl-Tryptophanyl-Histidine [extracellular] => Proton [cytoplasm] + Seryl-Tryptophanyl-Histidine [cytoplasm]. Transport of SerTrpHis, Extracellular, encoded by Slc15a1.
- Proton [cytoplasm] + 7.28023 prot_Q14BA3 [cytoplasm] + Seryl-Tryptophanyl-Histidine [cytoplasm] => Proton [extracellular] + Seryl-Tryptophanyl-Histidine [extracellular]. Transport of SerTrpHis, Extracellular (reversible), encoded by Slc15a1.
- Proton [extracellular] + 1.23633 prot_Q8VEK9 [cytoplasm] + Seryl-Tryptophanyl-Histidine [extracellular] => Proton [cytoplasm] + Seryl-Tryptophanyl-Histidine [cytoplasm]. Transport of SerTrpHis, Extracellular, encoded by Slc15a2.
- Proton [cytoplasm] + 1.23633 prot_Q8VEK9 [cytoplasm] + Seryl-Tryptophanyl-Histidine [cytoplasm] => Proton [extracellular] + Seryl-Tryptophanyl-Histidine [extracellular]. Transport of SerTrpHis, Extracellular (reversible), encoded by Slc15a2.
- S-Sulfo-L-Cysteine [cytoplasm] => S-Sulfo-L-Cysteine [extracellular]. Exit of sulfocysteine into extra-cellular space, no gene assigned.
- S-Sulfo-L-Cysteine [extracellular] => S-Sulfo-L-Cysteine [cytoplasm]. Exit of sulfocysteine into extra-cellular space (reversible), no gene assigned.
- Sphingosylphosphorylcholine [cytoplasm] => Sphingosylphosphorylcholine [extracellular]. Sphingosylphosphorylcholine transport (diffusion), no gene assigned.
- Sphingosylphosphorylcholine [extracellular] => Sphingosylphosphorylcholine [cytoplasm]. Sphingosylphosphorylcholine transport (diffusion) (reversible), no gene assigned.
- (2S,3R)-2-Azaniumyl-3-Hydroxyoctadecyl Phosphate [cytoplasm] => (2S,3R)-2-Azaniumyl-3-Hydroxyoctadecyl Phosphate [extracellular]. Sph1p transport, no gene assigned.
- (2S,3R)-2-Azaniumyl-3-Hydroxyoctadecyl Phosphate [extracellular] => (2S,3R)-2-Azaniumyl-3-Hydroxyoctadecyl Phosphate [cytoplasm]. Sph1p transport (reversible), no gene assigned.
- Sphingosine [cytoplasm] => Sphingosine [extracellular]. Passive Diffusion into Extracellular Space, no gene assigned.
- Sphingosine [extracellular] => Sphingosine [cytoplasm]. Passive Diffusion into Extracellular Space (reversible), no gene assigned.
- Sphinganine [extracellular] => Sphinganine [cytoplasm]. Passive Diffusion into Extracellular Space, no gene assigned.
- Sphinganine [cytoplasm] => Sphinganine [extracellular]. Passive Diffusion into Extracellular Space (reversible), no gene assigned.
- Adenosine Triphosphate [cytoplasm] + Water [cytoplasm] + 3.91436 prot_Q3UDM1 [cytoplasm] + Sphingosine 1-Phosphate [cytoplasm] => Adenosine Diphosphate [cytoplasm] + Proton [cytoplasm] + Orthophosphate [cytoplasm] + Sphingosine 1-Phosphate [extracellular]. Export Mediated by ATP Binding Cassette (ABC) Transporters, encoded by Abcc1.
- Sphingosine 1-Phosphate [extracellular] => Sphingosine 1-Phosphate [cytoplasm]. Sphingosine-1-phosphate transport (reversible), no gene assigned.
- Adenosine Triphosphate [cytoplasm] + Water [cytoplasm] + 37.1154 prot_Q8BPY1 [cytoplasm] + Sphingosine 1-Phosphate [cytoplasm] => Adenosine Diphosphate [cytoplasm] + Proton [cytoplasm] + Orthophosphate [cytoplasm] + Sphingosine 1-Phosphate [extracellular]. Export Mediated by ATP Binding Cassette (ABC) Transporters, encoded by Abca1.
- Sphingosine 1-Phosphate [cytoplasm] => Sphingosine 1-Phosphate [extracellular]. Sphingosine-1-phosphate transport, no gene assigned.
- Spermidine [cytoplasm] => Spermidine [extracellular]. Spermidine excretion  cytosol to extracellular, no gene assigned.
- Spermidine [extracellular] => Spermidine [cytoplasm]. Spermidine excretion  cytosol to extracellular (reversible), no gene assigned.
- Proton [cytoplasm] + Spermine [extracellular] => Proton [extracellular] + Spermine [cytoplasm]. Spermine transport via proton antiport irreversible, no gene assigned.
- Proton [extracellular] + Spermine [cytoplasm] => Proton [cytoplasm] + Spermine [extracellular]. Spermine transport via proton antiport irreversible (reversible), no gene assigned.
- 24.5591 prot_A0A3B2WB35 [cytoplasm] + Spermine [extracellular] => Spermine [cytoplasm]. Absorption for spermine across the basolateral side, encoded by Slc22a1.
- 24.5591 prot_A0A3B2WB35 [cytoplasm] + Spermine [cytoplasm] => Spermine [extracellular]. Absorption for spermine across the basolateral side (reversible), encoded by Slc22a1.
- Sodium [cytoplasm] + 4.43932 prot_Q3USA0 [cytoplasm] + O-Octadecanoyl-R-Carnitine [cytoplasm] => Sodium [extracellular] + O-Octadecanoyl-R-Carnitine [extracellular]. Transport of O-Octadecanoyl-R-Carnitine, encoded by Slc22a5.
- O-Octadecanoyl-R-Carnitine [extracellular] => O-Octadecanoyl-R-Carnitine [cytoplasm]. Transport of O-Octadecanoyl-R-Carnitine, no gene assigned.
- O-Octadecanoyl-R-Carnitine [cytoplasm] => O-Octadecanoyl-R-Carnitine [extracellular]. Transport of O-Octadecanoyl-R-Carnitine (reversible), no gene assigned.
- Stearidonic Acid C18:4, N-3 [extracellular] => Stearidonic Acid C18:4, N-3 [cytoplasm]. Fatty acid transport via diffusion, no gene assigned.
- Stearidonic Acid C18:4, N-3 [cytoplasm] => Stearidonic Acid C18:4, N-3 [extracellular]. Fatty acid transport via diffusion (reversible), no gene assigned.
- Adenosine Triphosphate [cytoplasm] + Water [cytoplasm] + 4.99827 prot_Q8BPY1 [cytoplasm] + Stearidonic Acid C18:4, N-3 [cytoplasm] => Adenosine Diphosphate [cytoplasm] + Proton [cytoplasm] + Orthophosphate [cytoplasm] + Stearidonic Acid C18:4, N-3 [extracellular]. ATP-binding Cassette (ABC) TCDB:3.A.1.211.1, encoded by Abca1.
- Suberic Acid [cytoplasm] => Suberic Acid [extracellular]. Transport of Suberic Acid by Diffusion, no gene assigned.
- Suberic Acid [extracellular] => Suberic Acid [cytoplasm]. Transport of Suberic Acid by Diffusion (reversible), no gene assigned.
- Succinic Semialdehyde [cytoplasm] => Succinic Semialdehyde [extracellular]. Transport of Succinic Semialdehyde, Extracellular Space, no gene assigned.
- Succinic Semialdehyde [extracellular] => Succinic Semialdehyde [cytoplasm]. Transport of Succinic Semialdehyde, Extracellular Space (reversible), no gene assigned.
- Triglyceride [extracellular] => Triglyceride [cytoplasm]. Triacylglycerol Transport, no gene assigned.
- Triglyceride [cytoplasm] => Triglyceride [extracellular]. Triacylglycerol Transport (reversible), no gene assigned.
- Paclitaxel [extracellular] => Paclitaxel [cytoplasm]. Xenobiotic transport, no gene assigned.
- Paclitaxel [cytoplasm] => Paclitaxel [extracellular]. Xenobiotic transport (reversible), no gene assigned.
- Adenosine Triphosphate [cytoplasm] + Water [cytoplasm] + 0.722515 prot_Q9CVX4 [cytoplasm] + Taurocholic acid 3-sulfate [cytoplasm] => Adenosine Diphosphate [cytoplasm] + Proton [cytoplasm] + Orthophosphate [cytoplasm] + Taurocholic acid 3-sulfate [extracellular]. Taurocholic acid 3-sulfate ABC bile acid transporter, encoded by Abcc3.
- Adenosine Triphosphate [cytoplasm] + Water [cytoplasm] + 36.0291 prot_E9Q236 [cytoplasm] + Taurocholic acid 3-sulfate [cytoplasm] => Adenosine Diphosphate [cytoplasm] + Proton [cytoplasm] + Orthophosphate [cytoplasm] + Taurocholic acid 3-sulfate [extracellular]. Taurocholic acid 3-sulfate ABC bile acid transporter, encoded by Abcc4.
- Adenosine Triphosphate [cytoplasm] + Water [cytoplasm] + 0.771478 prot_Q9JL42 [cytoplasm] + Taurocholic acid 3-sulfate [cytoplasm] => Adenosine Diphosphate [cytoplasm] + Proton [cytoplasm] + Orthophosphate [cytoplasm] + Taurocholic acid 3-sulfate [extracellular]. Taurocholic acid 3-sulfate ABC bile acid transporter, encoded by Abcc2.
- Adenosine Triphosphate [cytoplasm] + Water [cytoplasm] + 0.640912 prot_A0A0N4SWA2 [cytoplasm] + Taurocholic acid 3-sulfate [cytoplasm] => Adenosine Diphosphate [cytoplasm] + Proton [cytoplasm] + Orthophosphate [cytoplasm] + Taurocholic acid 3-sulfate [extracellular]. Taurocholic acid 3-sulfate ABC bile acid transporter, encoded by Abcg2.
- Adenosine Triphosphate [cytoplasm] + Water [cytoplasm] + 0.87789 prot_Q9CVX4 [cytoplasm] + Taurochenodeoxycholic acid 3-sulfate [cytoplasm] => Adenosine Diphosphate [cytoplasm] + Proton [cytoplasm] + Orthophosphate [cytoplasm] + Taurochenodeoxycholic acid 3-sulfate [extracellular]. Taurochenodeoxycholic acid 3-sulfate ABC bile acid transporter, encoded by Abcc3.
- Adenosine Triphosphate [cytoplasm] + Water [cytoplasm] + 51.4913 prot_E9Q236 [cytoplasm] + Taurochenodeoxycholic acid 3-sulfate [cytoplasm] => Adenosine Diphosphate [cytoplasm] + Proton [cytoplasm] + Orthophosphate [cytoplasm] + Taurochenodeoxycholic acid 3-sulfate [extracellular]. Taurochenodeoxycholic acid 3-sulfate ABC bile acid transporter, encoded by Abcc4.
- Adenosine Triphosphate [cytoplasm] + Water [cytoplasm] + 0.827662 prot_Q9JL42 [cytoplasm] + Taurochenodeoxycholic acid 3-sulfate [cytoplasm] => Adenosine Diphosphate [cytoplasm] + Proton [cytoplasm] + Orthophosphate [cytoplasm] + Taurochenodeoxycholic acid 3-sulfate [extracellular]. Taurochenodeoxycholic acid 3-sulfate ABC bile acid transporter, encoded by Abcc2.
- Adenosine Triphosphate [cytoplasm] + Water [cytoplasm] + 0.690693 prot_A0A0N4SWA2 [cytoplasm] + Taurochenodeoxycholic acid 3-sulfate [cytoplasm] => Adenosine Diphosphate [cytoplasm] + Proton [cytoplasm] + Orthophosphate [cytoplasm] + Taurochenodeoxycholic acid 3-sulfate [extracellular]. Taurochenodeoxycholic acid 3-sulfate ABC bile acid transporter, encoded by Abcg2.
- Adenosine Triphosphate [cytoplasm] + Water [cytoplasm] + 86.4976 prot_Q9CVX4 [cytoplasm] + Taurodeoxycholic acid 3-sulfate [cytoplasm] => Adenosine Diphosphate [cytoplasm] + Proton [cytoplasm] + Orthophosphate [cytoplasm] + Taurodeoxycholic acid 3-sulfate [extracellular]. Taurodeoxycholic acid 3-sulfate ABC bile acid transporter, encoded by Abcc3.
- Adenosine Triphosphate [cytoplasm] + Water [cytoplasm] + 599.388 prot_E9Q236 [cytoplasm] + Taurodeoxycholic acid 3-sulfate [cytoplasm] => Adenosine Diphosphate [cytoplasm] + Proton [cytoplasm] + Orthophosphate [cytoplasm] + Taurodeoxycholic acid 3-sulfate [extracellular]. Taurodeoxycholic acid 3-sulfate ABC bile acid transporter, encoded by Abcc4.
- Adenosine Triphosphate [cytoplasm] + Water [cytoplasm] + 42.182 prot_Q9JL42 [cytoplasm] + Taurodeoxycholic acid 3-sulfate [cytoplasm] => Adenosine Diphosphate [cytoplasm] + Proton [cytoplasm] + Orthophosphate [cytoplasm] + Taurodeoxycholic acid 3-sulfate [extracellular]. Taurodeoxycholic acid 3-sulfate ABC bile acid transporter, encoded by Abcc2.
- Adenosine Triphosphate [cytoplasm] + Water [cytoplasm] + 70.0443 prot_A0A0N4SWA2 [cytoplasm] + Taurodeoxycholic acid 3-sulfate [cytoplasm] => Adenosine Diphosphate [cytoplasm] + Proton [cytoplasm] + Orthophosphate [cytoplasm] + Taurodeoxycholic acid 3-sulfate [extracellular]. Taurodeoxycholic acid 3-sulfate ABC bile acid transporter, encoded by Abcg2.
- Adenosine Triphosphate [cytoplasm] + Water [cytoplasm] + Cia-5,8, Tetradecadienoic Acid [cytoplasm] => Adenosine Diphosphate [cytoplasm] + Proton [cytoplasm] + Orthophosphate [cytoplasm] + Cia-5,8, Tetradecadienoic Acid [extracellular]. Transport of Cis-5, 8-Tetradecadienoic Acid, Active Transport, no gene assigned.
- Cia-5,8, Tetradecadienoic Acid [extracellular] => Cia-5,8, Tetradecadienoic Acid [cytoplasm]. Transport of Cis-5, 8-Tetradecadienoic Acid, Diffusion (reversible), no gene assigned.
- Cia-5,8, Tetradecadienoic Acid [cytoplasm] => Cia-5,8, Tetradecadienoic Acid [extracellular]. Transport of Cis-5, 8-Tetradecadienoic Acid, Diffusion, no gene assigned.
- 5,6,7,8-Tetrahydrobiopterin [cytoplasm] => 5,6,7,8-Tetrahydrobiopterin [extracellular]. Transport of 5,6,7,8-Tetrahydrobiopterin, no gene assigned.
- 5,6,7,8-Tetrahydrobiopterin [extracellular] => 5,6,7,8-Tetrahydrobiopterin [cytoplasm]. Transport of 5,6,7,8-Tetrahydrobiopterin (reversible), no gene assigned.
- Adenosine Triphosphate [cytoplasm] + Water [cytoplasm] + 756.541 prot_Q9JL39 [cytoplasm] + 3Alpha,7Alpha,12Alpha-Trihydroxy-5Beta-Cholestanoate [cytoplasm] => Adenosine Diphosphate [cytoplasm] + Proton [cytoplasm] + Orthophosphate [cytoplasm] + 3Alpha,7Alpha,12Alpha-Trihydroxy-5Beta-Cholestanoate [extracellular]. Transport of 3Alpha, 7Alpha, 12Alpha-Trihydroxy-5Beta-Cholestanoate, Active Transport, encoded by Abcb11.
- Sodium [extracellular] + 969.056 prot_A0A8V5KH54 [cytoplasm] + 3Alpha,7Alpha,12Alpha-Trihydroxy-5Beta-Cholestanoate [extracellular] => Sodium [cytoplasm] + 3Alpha,7Alpha,12Alpha-Trihydroxy-5Beta-Cholestanoate [cytoplasm]. Transport of 3Alpha, 7Alpha, 12Alpha-Trihydroxy-5Beta-Cholestanoate, Sodium Symport (reversible), encoded by Slc10a1.
- Adenosine Triphosphate [cytoplasm] + Water [cytoplasm] + 16.5465 prot_Q9CVX4 [cytoplasm] + 3Alpha,7Alpha,12Alpha-Trihydroxy-5Beta-Cholestanoate [cytoplasm] => Adenosine Diphosphate [cytoplasm] + Proton [cytoplasm] + Orthophosphate [cytoplasm] + 3Alpha,7Alpha,12Alpha-Trihydroxy-5Beta-Cholestanoate [extracellular]. Transport of 3Alpha, 7Alpha, 12Alpha-Trihydroxy-5Beta-Cholestanoate, Active Transport, encoded by Abcc3.
- Sodium [cytoplasm] + 969.056 prot_A0A8V5KH54 [cytoplasm] + 3Alpha,7Alpha,12Alpha-Trihydroxy-5Beta-Cholestanoate [cytoplasm] => Sodium [extracellular] + 3Alpha,7Alpha,12Alpha-Trihydroxy-5Beta-Cholestanoate [extracellular]. Transport of 3Alpha, 7Alpha, 12Alpha-Trihydroxy-5Beta-Cholestanoate, Sodium Symport, encoded by Slc10a1.
- Water [cytoplasm] + 0.539345 prot_P41438 [cytoplasm] + 5,6,7,8-Tetrahydrofolate [extracellular] => Water [extracellular] + 5,6,7,8-Tetrahydrofolate [cytoplasm]. Tetrahydrofolate Transport via Anion Antiport, encoded by Slc19a1.
- Water [extracellular] + 0.539345 prot_P41438 [cytoplasm] + 5,6,7,8-Tetrahydrofolate [cytoplasm] => Water [cytoplasm] + 5,6,7,8-Tetrahydrofolate [extracellular]. Tetrahydrofolate Transport via Anion Antiport (reversible), encoded by Slc19a1.
- Adenosine Triphosphate [cytoplasm] + Water [cytoplasm] + Thiamin [cytoplasm] => Adenosine Diphosphate [cytoplasm] + Proton [cytoplasm] + Orthophosphate [cytoplasm] + Thiamin [extracellular]. Thiamine exit from the neterocytes, no gene assigned.
- Proton [cytoplasm] + 3.4253 prot_Q99PL8 [cytoplasm] + Thiamin [extracellular] => Proton [extracellular] + Thiamin [cytoplasm]. Thiamine transport in via proton  antiport, encoded by Slc19a3.
- Proton [extracellular] + 3.4253 prot_Q99PL8 [cytoplasm] + Thiamin [cytoplasm] => Proton [cytoplasm] + Thiamin [extracellular]. Thiamine transport in via proton  antiport (reversible), encoded by Slc19a3.
- Proton [cytoplasm] + 1.2077 prot_Q99KT3 [cytoplasm] + Thiamin [extracellular] => Proton [extracellular] + Thiamin [cytoplasm]. Thiamine transport in via proton  antiport, encoded by Slc19a2.
- Proton [extracellular] + 1.2077 prot_Q99KT3 [cytoplasm] + Thiamin [cytoplasm] => Proton [cytoplasm] + Thiamin [extracellular]. Thiamine transport in via proton  antiport (reversible), encoded by Slc19a2.
- Thiamin [extracellular] => Thiamin [cytoplasm]. Thiamine transprot (passive - red blood cell), no gene assigned.
- Thiamin [cytoplasm] => Thiamin [extracellular]. Thiamine transprot (passive - red blood cell) (reversible), no gene assigned.
- Proton [extracellular] + 0.151294 prot_D6RFS6 [cytoplasm] + Thymidine [extracellular] => Proton [cytoplasm] + Thymidine [cytoplasm]. Thymidine transport in via proton symport, encoded by Slc28a3.
- Proton [cytoplasm] + 0.151294 prot_D6RFS6 [cytoplasm] + Thymidine [cytoplasm] => Proton [extracellular] + Thymidine [extracellular]. Thymidine transport in via proton symport (reversible), encoded by Slc28a3.
- Sodium [extracellular] + 36.6801 prot_E9PXX9 [cytoplasm] + Thymidine [extracellular] => Sodium [cytoplasm] + Thymidine [cytoplasm]. Thymidine transport in via sodium symport, encoded by Slc28a1.
- Sodium [extracellular] + 0.151294 prot_D6RFS6 [cytoplasm] + Thymidine [extracellular] => Sodium [cytoplasm] + Thymidine [cytoplasm]. Thymidine transport in via sodium symport, encoded by Slc28a3.
- 2 Sodium [extracellular] + 0.151294 prot_D6RFS6 [cytoplasm] + Thymidine [extracellular] => 2 Sodium [cytoplasm] + Thymidine [cytoplasm]. Thymidine transport (1:2 Na/Thymd cotransport), encoded by Slc28a3.
- 1.9778 prot_A0A494BAC3 [cytoplasm] + Thymidine [extracellular] => Thymidine [cytoplasm]. Thymd transport, encoded by Slc29a2.
- 4.86486 prot_A8VP81 [cytoplasm] + Thymidine [extracellular] => Thymidine [cytoplasm]. Thymd transport, encoded by Slc29a1.
- Water [cytoplasm] + 0.209036 prot_P41438 [cytoplasm] + Thiamin Monophosphate [extracellular] => Water [extracellular] + Thiamin Monophosphate [cytoplasm]. Thiamine Monophosphate Transport in via Anion Antiport, encoded by Slc19a1.
- Water [extracellular] + 0.209036 prot_P41438 [cytoplasm] + Thiamin Monophosphate [cytoplasm] => Water [cytoplasm] + Thiamin Monophosphate [extracellular]. Thiamine Monophosphate Transport in via Anion Antiport (reversible), encoded by Slc19a1.
- Thiamin Monophosphate [extracellular] => Thiamin Monophosphate [cytoplasm]. Thiamine monophosphate transport (passive - red blood cell), no gene assigned.
- Thiamin Monophosphate [cytoplasm] => Thiamin Monophosphate [extracellular]. Thiamine monophosphate transport (passive - red blood cell) (reversible), no gene assigned.
- Proton [extracellular] + 3.42852 prot_Q14BA3 [cytoplasm] + Threonyl-Arginyl-Tyrosine [extracellular] => Proton [cytoplasm] + Threonyl-Arginyl-Tyrosine [cytoplasm]. Transport of ThrArgtyr, Extracellular, encoded by Slc15a1.
- Proton [cytoplasm] + 3.42852 prot_Q14BA3 [cytoplasm] + Threonyl-Arginyl-Tyrosine [cytoplasm] => Proton [extracellular] + Threonyl-Arginyl-Tyrosine [extracellular]. Transport of ThrArgtyr, Extracellular (reversible), encoded by Slc15a1.
- Proton [extracellular] + 0.645937 prot_Q8VEK9 [cytoplasm] + Threonyl-Arginyl-Tyrosine [extracellular] => Proton [cytoplasm] + Threonyl-Arginyl-Tyrosine [cytoplasm]. Transport of ThrArgtyr, Extracellular, encoded by Slc15a2.
- Proton [cytoplasm] + 0.645937 prot_Q8VEK9 [cytoplasm] + Threonyl-Arginyl-Tyrosine [cytoplasm] => Proton [extracellular] + Threonyl-Arginyl-Tyrosine [extracellular]. Transport of ThrArgtyr, Extracellular (reversible), encoded by Slc15a2.
- Proton [extracellular] + 3.97481 prot_Q14BA3 [cytoplasm] + Threonyl-Asparaginyl-Tyrosine [extracellular] => Proton [cytoplasm] + Threonyl-Asparaginyl-Tyrosine [cytoplasm]. Transport of ThrAsntyr, Extracellular, encoded by Slc15a1.
- Proton [cytoplasm] + 3.97481 prot_Q14BA3 [cytoplasm] + Threonyl-Asparaginyl-Tyrosine [cytoplasm] => Proton [extracellular] + Threonyl-Asparaginyl-Tyrosine [extracellular]. Transport of ThrAsntyr, Extracellular (reversible), encoded by Slc15a1.
- Proton [extracellular] + 0.739528 prot_Q8VEK9 [cytoplasm] + Threonyl-Asparaginyl-Tyrosine [extracellular] => Proton [cytoplasm] + Threonyl-Asparaginyl-Tyrosine [cytoplasm]. Transport of ThrAsntyr, Extracellular, encoded by Slc15a2.
- Proton [cytoplasm] + 0.739528 prot_Q8VEK9 [cytoplasm] + Threonyl-Asparaginyl-Tyrosine [cytoplasm] => Proton [extracellular] + Threonyl-Asparaginyl-Tyrosine [extracellular]. Transport of ThrAsntyr, Extracellular (reversible), encoded by Slc15a2.
- Proton [extracellular] + 2.35179 prot_Q14BA3 [cytoplasm] + Threonyl-Glutaminyl-Glutamate [extracellular] => Proton [cytoplasm] + Threonyl-Glutaminyl-Glutamate [cytoplasm]. Transport of ThrGlnGlu, Extracellular, encoded by Slc15a1.
- Proton [cytoplasm] + 2.35179 prot_Q14BA3 [cytoplasm] + Threonyl-Glutaminyl-Glutamate [cytoplasm] => Proton [extracellular] + Threonyl-Glutaminyl-Glutamate [extracellular]. Transport of ThrGlnGlu, Extracellular (reversible), encoded by Slc15a1.
- Proton [extracellular] + 0.812818 prot_Q8VEK9 [cytoplasm] + Threonyl-Glutaminyl-Glutamate [extracellular] => Proton [cytoplasm] + Threonyl-Glutaminyl-Glutamate [cytoplasm]. Transport of ThrGlnGlu, Extracellular, encoded by Slc15a2.
- Proton [cytoplasm] + 0.812818 prot_Q8VEK9 [cytoplasm] + Threonyl-Glutaminyl-Glutamate [cytoplasm] => Proton [extracellular] + Threonyl-Glutaminyl-Glutamate [extracellular]. Transport of ThrGlnGlu, Extracellular (reversible), encoded by Slc15a2.
- Proton [extracellular] + 3.20853 prot_Q14BA3 [cytoplasm] + Threonyl-Glutaminyl-Tyrosine [extracellular] => Proton [cytoplasm] + Threonyl-Glutaminyl-Tyrosine [cytoplasm]. Transport of ThrGlntyr, Extracellular, encoded by Slc15a1.
- Proton [cytoplasm] + 3.20853 prot_Q14BA3 [cytoplasm] + Threonyl-Glutaminyl-Tyrosine [cytoplasm] => Proton [extracellular] + Threonyl-Glutaminyl-Tyrosine [extracellular]. Transport of ThrGlntyr, Extracellular (reversible), encoded by Slc15a1.
- Proton [extracellular] + 0.549112 prot_Q8VEK9 [cytoplasm] + Threonyl-Glutaminyl-Tyrosine [extracellular] => Proton [cytoplasm] + Threonyl-Glutaminyl-Tyrosine [cytoplasm]. Transport of ThrGlntyr, Extracellular, encoded by Slc15a2.
- Proton [cytoplasm] + 0.549112 prot_Q8VEK9 [cytoplasm] + Threonyl-Glutaminyl-Tyrosine [cytoplasm] => Proton [extracellular] + Threonyl-Glutaminyl-Tyrosine [extracellular]. Transport of ThrGlntyr, Extracellular (reversible), encoded by Slc15a2.
- Proton [extracellular] + 2.35179 prot_Q14BA3 [cytoplasm] + Threonyl-Histidinyl-Histidine [extracellular] => Proton [cytoplasm] + Threonyl-Histidinyl-Histidine [cytoplasm]. Transport of ThrHisHis, Extracellular, encoded by Slc15a1.
- Proton [cytoplasm] + 2.35179 prot_Q14BA3 [cytoplasm] + Threonyl-Histidinyl-Histidine [cytoplasm] => Proton [extracellular] + Threonyl-Histidinyl-Histidine [extracellular]. Transport of ThrHisHis, Extracellular (reversible), encoded by Slc15a1.
- Proton [extracellular] + 0.812818 prot_Q8VEK9 [cytoplasm] + Threonyl-Histidinyl-Histidine [extracellular] => Proton [cytoplasm] + Threonyl-Histidinyl-Histidine [cytoplasm]. Transport of ThrHisHis, Extracellular, encoded by Slc15a2.
- Proton [cytoplasm] + 0.812818 prot_Q8VEK9 [cytoplasm] + Threonyl-Histidinyl-Histidine [cytoplasm] => Proton [extracellular] + Threonyl-Histidinyl-Histidine [extracellular]. Transport of ThrHisHis, Extracellular (reversible), encoded by Slc15a2.
- Proton [extracellular] + 5.55676 prot_Q14BA3 [cytoplasm] + Threonyl-Isoleucyl-Arginine [extracellular] => Proton [cytoplasm] + Threonyl-Isoleucyl-Arginine [cytoplasm]. Transport of ThrIleArg, Extracellular, encoded by Slc15a1.
- Proton [cytoplasm] + 5.55676 prot_Q14BA3 [cytoplasm] + Threonyl-Isoleucyl-Arginine [cytoplasm] => Proton [extracellular] + Threonyl-Isoleucyl-Arginine [extracellular]. Transport of ThrIleArg, Extracellular (reversible), encoded by Slc15a1.
- Proton [extracellular] + 0.930197 prot_Q8VEK9 [cytoplasm] + Threonyl-Isoleucyl-Arginine [extracellular] => Proton [cytoplasm] + Threonyl-Isoleucyl-Arginine [cytoplasm]. Transport of ThrIleArg, Extracellular, encoded by Slc15a2.
- Proton [cytoplasm] + 0.930197 prot_Q8VEK9 [cytoplasm] + Threonyl-Isoleucyl-Arginine [cytoplasm] => Proton [extracellular] + Threonyl-Isoleucyl-Arginine [extracellular]. Transport of ThrIleArg, Extracellular (reversible), encoded by Slc15a2.
- Proton [extracellular] + 3.33662 prot_Q14BA3 [cytoplasm] + Threonyl-Methionyl-Arginine [extracellular] => Proton [cytoplasm] + Threonyl-Methionyl-Arginine [cytoplasm]. Transport of ThrMetArg, Extracellular, encoded by Slc15a1.
- Proton [cytoplasm] + 3.33662 prot_Q14BA3 [cytoplasm] + Threonyl-Methionyl-Arginine [cytoplasm] => Proton [extracellular] + Threonyl-Methionyl-Arginine [extracellular]. Transport of ThrMetArg, Extracellular (reversible), encoded by Slc15a1.
- Proton [extracellular] + 0.424302 prot_Q8VEK9 [cytoplasm] + Threonyl-Methionyl-Arginine [extracellular] => Proton [cytoplasm] + Threonyl-Methionyl-Arginine [cytoplasm]. Transport of ThrMetArg, Extracellular, encoded by Slc15a2.
- Proton [cytoplasm] + 0.424302 prot_Q8VEK9 [cytoplasm] + Threonyl-Methionyl-Arginine [cytoplasm] => Proton [extracellular] + Threonyl-Methionyl-Arginine [extracellular]. Transport of ThrMetArg, Extracellular (reversible), encoded by Slc15a2.
- Proton [extracellular] + 2.31984 prot_Q14BA3 [cytoplasm] + Threonyl-Phenylalanyl-Arginine [extracellular] => Proton [cytoplasm] + Threonyl-Phenylalanyl-Arginine [cytoplasm]. Transport of ThrPheArg, Extracellular, encoded by Slc15a1.
- Proton [cytoplasm] + 2.31984 prot_Q14BA3 [cytoplasm] + Threonyl-Phenylalanyl-Arginine [cytoplasm] => Proton [extracellular] + Threonyl-Phenylalanyl-Arginine [extracellular]. Transport of ThrPheArg, Extracellular (reversible), encoded by Slc15a1.
- Proton [extracellular] + 0.255021 prot_Q8VEK9 [cytoplasm] + Threonyl-Phenylalanyl-Arginine [extracellular] => Proton [cytoplasm] + Threonyl-Phenylalanyl-Arginine [cytoplasm]. Transport of ThrPheArg, Extracellular, encoded by Slc15a2.
- Proton [cytoplasm] + 0.255021 prot_Q8VEK9 [cytoplasm] + Threonyl-Phenylalanyl-Arginine [cytoplasm] => Proton [extracellular] + Threonyl-Phenylalanyl-Arginine [extracellular]. Transport of ThrPheArg, Extracellular (reversible), encoded by Slc15a2.
- Proton [extracellular] + 3.79641 prot_Q14BA3 [cytoplasm] + Threonyl-Seryl-Arginine [extracellular] => Proton [cytoplasm] + Threonyl-Seryl-Arginine [cytoplasm]. Transport of ThrSerArg, Extracellular, encoded by Slc15a1.
- Proton [cytoplasm] + 3.79641 prot_Q14BA3 [cytoplasm] + Threonyl-Seryl-Arginine [cytoplasm] => Proton [extracellular] + Threonyl-Seryl-Arginine [extracellular]. Transport of ThrSerArg, Extracellular (reversible), encoded by Slc15a1.
- Proton [extracellular] + 0.619994 prot_Q8VEK9 [cytoplasm] + Threonyl-Seryl-Arginine [extracellular] => Proton [cytoplasm] + Threonyl-Seryl-Arginine [cytoplasm]. Transport of ThrSerArg, Extracellular, encoded by Slc15a2.
- Proton [cytoplasm] + 0.619994 prot_Q8VEK9 [cytoplasm] + Threonyl-Seryl-Arginine [cytoplasm] => Proton [extracellular] + Threonyl-Seryl-Arginine [extracellular]. Transport of ThrSerArg, Extracellular (reversible), encoded by Slc15a2.
- Proton [extracellular] + 3.9242 prot_Q14BA3 [cytoplasm] + Threonyl-Threonyl-Arginine [extracellular] => Proton [cytoplasm] + Threonyl-Threonyl-Arginine [cytoplasm]. Transport of ThrThrArg, Extracellular, encoded by Slc15a1.
- Proton [cytoplasm] + 3.9242 prot_Q14BA3 [cytoplasm] + Threonyl-Threonyl-Arginine [cytoplasm] => Proton [extracellular] + Threonyl-Threonyl-Arginine [extracellular]. Transport of ThrThrArg, Extracellular (reversible), encoded by Slc15a1.
- Proton [extracellular] + 0.451441 prot_Q8VEK9 [cytoplasm] + Threonyl-Threonyl-Arginine [extracellular] => Proton [cytoplasm] + Threonyl-Threonyl-Arginine [cytoplasm]. Transport of ThrThrArg, Extracellular, encoded by Slc15a2.
- Proton [cytoplasm] + 0.451441 prot_Q8VEK9 [cytoplasm] + Threonyl-Threonyl-Arginine [cytoplasm] => Proton [extracellular] + Threonyl-Threonyl-Arginine [extracellular]. Transport of ThrThrArg, Extracellular (reversible), encoded by Slc15a2.
- Proton [extracellular] + 2.43604 prot_Q14BA3 [cytoplasm] + Threonyl-Tyrosyl-Methionine [extracellular] => Proton [cytoplasm] + Threonyl-Tyrosyl-Methionine [cytoplasm]. Transport of ThrtyrMet, Extracellular, encoded by Slc15a1.
- Proton [cytoplasm] + 2.43604 prot_Q14BA3 [cytoplasm] + Threonyl-Tyrosyl-Methionine [cytoplasm] => Proton [extracellular] + Threonyl-Tyrosyl-Methionine [extracellular]. Transport of ThrtyrMet, Extracellular (reversible), encoded by Slc15a1.
- Proton [extracellular] + 0.261673 prot_Q8VEK9 [cytoplasm] + Threonyl-Tyrosyl-Methionine [extracellular] => Proton [cytoplasm] + Threonyl-Tyrosyl-Methionine [cytoplasm]. Transport of ThrtyrMet, Extracellular, encoded by Slc15a2.
- Proton [cytoplasm] + 0.261673 prot_Q8VEK9 [cytoplasm] + Threonyl-Tyrosyl-Methionine [cytoplasm] => Proton [extracellular] + Threonyl-Tyrosyl-Methionine [extracellular]. Transport of ThrtyrMet, Extracellular (reversible), encoded by Slc15a2.
- 25.2172 prot_A0A494BAC3 [cytoplasm] + Thymine [extracellular] => Thymine [cytoplasm]. Thymine reversible transport via facilated diffusion, encoded by Slc29a2.
- 25.2172 prot_A0A494BAC3 [cytoplasm] + Thymine [cytoplasm] => Thymine [extracellular]. Thymine reversible transport via facilated diffusion (reversible), encoded by Slc29a2.
- N6,N6,N6-Trimethyl-L-Lysine [cytoplasm] => N6,N6,N6-Trimethyl-L-Lysine [extracellular]. Transport of N6, N6, N6-Trimethyl-L-Lysine, Diffusion, no gene assigned.
- N6,N6,N6-Trimethyl-L-Lysine [extracellular] => N6,N6,N6-Trimethyl-L-Lysine [cytoplasm]. Transport of N6, N6, N6-Trimethyl-L-Lysine, Diffusion (reversible), no gene assigned.
- Tolbutamide [extracellular] => Tolbutamide [cytoplasm]. Xenobiotic transport, no gene assigned.
- Tolbutamide [cytoplasm] => Tolbutamide [extracellular]. Xenobiotic transport (reversible), no gene assigned.
- Trehalose [extracellular] => Trehalose [cytoplasm]. Transport of Trehalose, Reversible, no gene assigned.
- Trehalose [cytoplasm] => Trehalose [extracellular]. Transport of Trehalose, Reversible (reversible), no gene assigned.
- Proton [extracellular] + 3.36269 prot_Q14BA3 [cytoplasm] + Tryptophanyl-Alanyl-Proline [extracellular] => Proton [cytoplasm] + Tryptophanyl-Alanyl-Proline [cytoplasm]. Transport of TrpAlaPro, Extracellular, encoded by Slc15a1.
- Proton [cytoplasm] + 3.36269 prot_Q14BA3 [cytoplasm] + Tryptophanyl-Alanyl-Proline [cytoplasm] => Proton [extracellular] + Tryptophanyl-Alanyl-Proline [extracellular]. Transport of TrpAlaPro, Extracellular (reversible), encoded by Slc15a1.
- Proton [extracellular] + 0.257484 prot_Q8VEK9 [cytoplasm] + Tryptophanyl-Alanyl-Proline [extracellular] => Proton [cytoplasm] + Tryptophanyl-Alanyl-Proline [cytoplasm]. Transport of TrpAlaPro, Extracellular, encoded by Slc15a2.
- Proton [cytoplasm] + 0.257484 prot_Q8VEK9 [cytoplasm] + Tryptophanyl-Alanyl-Proline [cytoplasm] => Proton [extracellular] + Tryptophanyl-Alanyl-Proline [extracellular]. Transport of TrpAlaPro, Extracellular (reversible), encoded by Slc15a2.
- Proton [extracellular] + 3.09171 prot_Q14BA3 [cytoplasm] + Tryptophanyl-Arginyl-Alanine [extracellular] => Proton [cytoplasm] + Tryptophanyl-Arginyl-Alanine [cytoplasm]. Transport of TrpArgAla, Extracellular, encoded by Slc15a1.